One subsystem of Model Exported from COBRA Toolbox (emilpaulitz/PCM), a genome-scale metabolic model of Arabidopsis thaliana: 32 reactions and 48 genes.

1. 1-(5'-phosphoribosyl)-5-amino-4-(N-succinocarboxamide)-imidazole AMP-lyase, EC 4.3.2.2
   (2S)-2-[5-amino-1-(5-O-phosphonato-beta-D-ribosyl)imidazole-4-carboxamido]succinate -> Fumarate + 5-amino-1-(5-phospho-D-ribosyl)imidazole-4-carboxamide  (chloroplast)
   Genes: LOC116251018
   Rhea 23920, 23921; KEGG R04559; MetaNetX MNXR189171

2. formate:N1-(5-phospho-beta-D-ribosyl)glycinamide ligase (ADP-forming), EC 6.3.1.21
   Adenosine 5-triphosphate + Formate + 5-phosphoribosylglycineamide -> Adenosine 5-diphosphate + Orthophosphate + H+, proton + 5-phosphoribosyl-formylglycinamide  (chloroplast)
   Genes: GRMZM2G155626_T01.CDS
   Rhea 24829, 24830; KEGG R06974; MetaNetX MNXR166374
   Note: Evidence and GPR from Uniprot or BRENDA

3. ATP:AMP phosphotransferase, EC 2.7.4.3
   Adenosine 5-triphosphate + Adenosine 5-monophosphate <-> 2 Adenosine 5-diphosphate  (chloroplast)
   Genes: LOC116250017
   Rhea 12973, 12974; KEGG R00127; MetaNetX MNXR95450

4. ATP:IDP phosphotransferase, EC 2.7.4.6
   Adenosine 5-triphosphate + H+, proton + IDP <-> Adenosine 5-diphosphate + ITP  (chloroplast)
   Genes: LOC116264361 or lcl_NC_045148.1_prot_XP_031500365.1_1560 or lcl_NC_045148.1_prot_XP_031500366.1_1561
   Rhea 30347, 30348; KEGG R00722; MetaNetX MNXR189751

5. ATP:GMP phosphotransferase, EC 2.7.4.8
   Adenosine 5-triphosphate + GMP <-> Adenosine 5-diphosphate + Guanosine diphosphate + 2 H+, proton  (chloroplast)
   Genes: AT3G06200
   Rhea 20780, 20781; KEGG R00332; MetaNetX MNXR188119
   Note: Imported from aragem model, gpr from Uniprot

6. 2'-deoxyadenosine 5'-diphosphate:oxidized-thioredoxin 2'-oxidoreductase, EC 1.17.4.1
   Adenosine 5-diphosphate + Thioredoxin -> H2O, water + dADP + Thioredoxin disulfide  (chloroplast)
   KEGG R02017; MetaNetX MNXR146315
   Note: Evidence and GPR from Uniprot or BRENDA

7. 5-phosphoribosylamine:diphosphate phospho-alpha-D-ribosyltransferase (glutamate-amidating), EC 2.4.2.14
   Diphosphate, Pyrophosphate + Glutamate + 5-phospho-beta-D-ribosylaminium <-> H2O, water + Glutamine + 5-Phosphoribosyl 1-pyrophosphate  (chloroplast)
   Genes: LOC116245930
   Rhea 14905, 14906; KEGG R01072; MetaNetX MNXR188137

8. IMP 1,2-hydrolase (decyclizing), EC 3.5.4.10
   H2O, water + Inosine 5-Monophosphate <-> 5-Formamidoimidazole-4-carboxamide ribotide  (chloroplast)
   Genes: LOC116256187
   Rhea 18445, 18446; KEGG R01127; MetaNetX MNXR188247

9. ATP pyrophosphohydrolase, EC 3.1.4.1, 3.6.1.8, 3.6.1.9
   H2O, water + Adenosine 5-triphosphate -> Diphosphate, Pyrophosphate + Adenosine 5-monophosphate + H+, proton  (chloroplast)
   Rhea 14245, 14246; KEGG R00087; MetaNetX MNXR145807

10. AMP:diphosphate phospho-D-ribosyltransferase, EC 2.4.2.7
   Diphosphate, Pyrophosphate + Adenosine 5-monophosphate <-> 5-Phosphoribosyl 1-pyrophosphate + Adenine  (chloroplast)
   Genes: APT1
   Rhea 16609, 16610; KEGG R00190; MetaNetX MNXR190607

11. adenosine 5'-monophosphate phosphohydrolase, EC 3.1.3.5
   H2O, water + Adenosine 5-monophosphate -> Orthophosphate + Adenosine  (chloroplast)
   Genes: GRMZM2G044819_T01.CDS or GRMZM2G044819_T02.CDS or GRMZM2G044819_T03.CDS
   Rhea 29375, 29376; KEGG R00183; MetaNetX MNXR188533
   Note: Evidence and GPR from Uniprot or BRENDA

12. ATP:adenosine 5'-phosphotransferase, EC 2.7.1.20
   Adenosine 5-triphosphate + Adenosine -> Adenosine 5-diphosphate + Adenosine 5-monophosphate + H+, proton  (chloroplast)
   Genes: GRMZM2G144245_T01.CDS or GRMZM2G051842_T01.CDS or GRMZM2G171400_T01.CDS or GRMZM2G473104_T01.CDS or GRMZM2G072091_T01.CDS or GRMZM2G121128_T01.CDS or GRMZM2G051842_T02.CDS
   Rhea 20824, 20825; KEGG R00185; MetaNetX MNXR190585
   Note: Evidence and GPR from Uniprot or BRENDA

13. AMP aminohydrolase, EC 3.5.4.17, 3.5.4.6
   H2O, water + Adenosine 5-monophosphate + H+, proton -> Ammonia + Inosine 5-Monophosphate  (chloroplast)
   Genes: Potri.006G102000 or Potri.016G119300 or Potri.010G034800
   Rhea 14777, 14778; KEGG R00181; MetaNetX MNXR190279
   Note: Evidence and GPR from Uniprot or BRENDA

14. IMP_L-Aspartate ligase, EC 6.3.4.4
   Guanosine triphosphate + Aspartate + Inosine 5-Monophosphate -> Orthophosphate + Guanosine diphosphate + 2 H+, proton + adenylo-succinate  (chloroplast)
   Genes: LOC116263725
   Rhea 15753, 15754; KEGG R01135; MetaNetX MNXR192666

15. 1-(5-phospho-D-ribosyl)-5-amino-4-imidazolecarboxylate carboxy-lyase, EC 4.1.1.21
   H+, proton + 5-amino-1-(5-phosphonato-D-ribosyl)imidazolium-4-carboxylate <-> CO2, carbon dioxide + 5-Aminoimidazole ribonucleotide  (chloroplast)
   Rhea 10792, 10793; KEGG R04209; MetaNetX MNXR108735

16. ATP:adenylylsulfate 3'-phosphotransferase, EC 2.7.1.25
   Adenosine 5-triphosphate + 3 H+, proton + Adenosine 5-phosphosulfate -> Adenosine 5-diphosphate + 3'-Phosphoadenylyl sulfate  (chloroplast)
   Genes: APK or APK4 or AKN2
   Rhea 24152, 24153; KEGG R00509; MetaNetX MNXR190488
   Note: Imported from aragem model, gpr from Uniprot

17. ATP:dGDP phosphotransferase, EC 2.7.4.6
   Adenosine 5-triphosphate + H+, proton + dGDP -> Adenosine 5-diphosphate + dGTP  (chloroplast)
   Genes: NDPK3 or NDPK2 or AT4G23900
   Rhea 27690, 27691; KEGG R01857; MetaNetX MNXR96118

18. D-Ribose 1,5-phosphomutase, EC 5.4.2.2
   alpha-D-Ribose 1-phosphate <-> 2 H+, proton + D-Ribose 5-phosphate  (chloroplast)
   Genes: PGM
   Rhea 18793, 18794; KEGG R01057; MetaNetX MNXR189820

19. 2'-deoxyguanosine 5'-diphosphate:oxidized-thioredoxin 2'-oxidoreductase, EC 1.17.4.1
   Guanosine diphosphate + 3 H+, proton + Thioredoxin -> H2O, water + dGDP + Thioredoxin disulfide  (chloroplast)
   KEGG R02019; MetaNetX MNXR146321
   Note: Evidence and GPR from Uniprot or BRENDA

20. GTP phosphohydrolase, EC 3.6.1.5, 3.6.5.1, 3.6.5.2, 3.6.5.3
   H2O, water + Guanosine triphosphate -> Orthophosphate + Guanosine diphosphate + H+, proton  (chloroplast)
   Genes: OtCpg00250
   Rhea 19669, 19670; KEGG R00335; MetaNetX MNXR188537
   Note: Imported from aragem model, gpr from Uniprot

21. guanosine-3',5'-bis(diphosphate) 3'-diphosphohydrolase, EC 3.1.7.2
   H2O, water + Guanosine 3',5'-bis(diphosphate) <-> Diphosphate, Pyrophosphate + Guanosine diphosphate + H+, proton  (chloroplast)
   Genes: GRMZM2G086714_T01.CDS or GRMZM2G106931_T01.CDS
   Rhea 14253, 14254; KEGG R00336; MetaNetX MNXR188692
   Note: Evidence and GPR from Uniprot or BRENDA

22. IMP:NAD+ oxidoreductase, EC 1.1.1.205
   H2O, water + Nicotinamide adenine dinucleotide + H+, proton + Inosine 5-Monophosphate <-> Nicotinamide adenine dinucleotide - reduced + Xanthosine 5'-phosphate  (chloroplast)
   Genes: GRMZM2G035042_T01.CDS
   Rhea 11708, 11709; KEGG R01130; MetaNetX MNXR188253
   Note: Evidence and GPR from Uniprot or BRENDA

23. xanthosine-5'-phosphate:L-glutamine amido-ligase (AMP-forming), EC 6.3.5.2
   H2O, water + Adenosine 5-triphosphate + Glutamine + Xanthosine 5'-phosphate -> Diphosphate, Pyrophosphate + Adenosine 5-monophosphate + Glutamate + 2 H+, proton + GMP  (chloroplast)
   Genes: GRMZM2G029573_T02.CDS or GRMZM2G029573_T03.CDS or GRMZM2G029573_T04.CDS or GRMZM2G147450_T03.CDS or GRMZM2G147450_T01.CDS or GRMZM2G147450_T02.CDS or GRMZM2G029573_T01.CDS
   Rhea 11680, 11681; KEGG R01231; MetaNetX MNXR188149
   Note: Evidence and GPR from Uniprot or BRENDA

24. ATP:guanosine 5'-phosphotransferase, EC 2.7.1.73
   Adenosine 5-triphosphate + H+, proton + Guanosine -> Adenosine 5-diphosphate + GMP  (chloroplast)
   Rhea 27710, 27711; KEGG R01228; MetaNetX MNXR188159
   Note: Evidence and GPR from Uniprot or BRENDA

25. guanosine 5'-monophosphate phosphohydrolase, EC 3.1.3.5
   H2O, water + GMP -> Orthophosphate + 2 H+, proton + Guanosine  (chloroplast)
   Genes: GRMZM2G044819_T01.CDS or GRMZM2G044819_T02.CDS or GRMZM2G044819_T03.CDS
   Rhea 27714, 27715; KEGG R01227; MetaNetX MNXR188143
   Note: Evidence and GPR from Uniprot or BRENDA

26. xanthosine-5'-phosphate:ammonia ligase (AMP-forming), EC 6.3.5.2
   Adenosine 5-triphosphate + Ammonia + Xanthosine 5'-phosphate -> Diphosphate, Pyrophosphate + Adenosine 5-monophosphate + 2 H+, proton + GMP  (chloroplast)
   Rhea 18301, 18302; KEGG R01230; MetaNetX MNXR188147
   Note: Evidence and GPR from Uniprot or BRENDA

27. ATP:GDP phosphotransferase, EC 2.7.4.6
   Adenosine 5-triphosphate + Guanosine diphosphate -> Adenosine 5-diphosphate + Guanosine triphosphate  (chloroplast)
   Genes: LOC116264361 or lcl_NC_045148.1_prot_XP_031500365.1_1560 or lcl_NC_045148.1_prot_XP_031500366.1_1561
   Rhea 27686, 27687; KEGG R00330; MetaNetX MNXR190718

28. ATP:GTP 3'-diphosphotransferase, EC 2.7.6.5
   Adenosine 5-triphosphate + Guanosine triphosphate -> Adenosine 5-monophosphate + Guanosine 3'-diphosphate 5'-triphosphate  (chloroplast)
   Genes: RSH3 or CRSH or RSH2 or RSH1
   Rhea 22088, 22089; KEGG R00429; MetaNetX MNXR188173
   Note: Imported from aragem model, gpr from Uniprot

29. ADP-ribose ribophosphohydrolase, EC 3.6.1.13, 3.6.1.21, 3.6.1.53
   H2O, water + ADP-ribose -> Adenosine 5-monophosphate + 4 H+, proton + D-Ribose 5-phosphate  (chloroplast)
   Genes: NUDX23 or NUDX14
   Rhea 10412, 10413; KEGG R01054; MetaNetX MNXR152012
   Note: Imported from aragem model, gpr from Uniprot

30. rxn01375, EC 3.6.1.21
   H2O, water + ADP-ribose -> Adenosine 5-monophosphate + 2 H+, proton + alpha-D-Ribose 1-phosphate  (chloroplast)
   Genes: NUDX14
   KEGG R01885; MetaNetX MNXR132688
   Note: Imported from aragem model, gpr from Uniprot

31. N6-(1,2-dicarboxyethyl)AMP AMP-lyase (fumarate-forming), EC 4.3.2.2
   adenylo-succinate -> Adenosine 5-monophosphate + Fumarate  (chloroplast)
   Genes: LOC116251018
   Rhea 16853, 16854; KEGG R01083; MetaNetX MNXR190613

32. ATP:dADP phosphotransferase, EC 2.7.4.6
   Adenosine 5-triphosphate + dADP -> Adenosine 5-diphosphate + dATP  (chloroplast)
   Genes: LOC116264361 or lcl_NC_045148.1_prot_XP_031500365.1_1560 or lcl_NC_045148.1_prot_XP_031500366.1_1561
   Rhea 27674, 27675; KEGG R01137; MetaNetX MNXR101940

Genes: LOC116250017, LOC116264361, lcl_NC_045148.1_prot_XP_031500365.1_1560, lcl_NC_045148.1_prot_XP_031500366.1_1561, LOC116245930, LOC116251018, LOC116256187, LOC116263725, APT1, OtCpg00250, RSH3, CRSH, RSH2, RSH1, APK, APK4, AKN2, NDPK3, NDPK2, AT4G23900, NUDX23, NUDX14, AT3G06200, PGM, GRMZM2G044819_T01.CDS, GRMZM2G044819_T02.CDS, GRMZM2G044819_T03.CDS, GRMZM2G144245_T01.CDS, GRMZM2G051842_T01.CDS, GRMZM2G171400_T01.CDS, GRMZM2G473104_T01.CDS, GRMZM2G072091_T01.CDS, GRMZM2G121128_T01.CDS, GRMZM2G051842_T02.CDS, GRMZM2G086714_T01.CDS, GRMZM2G106931_T01.CDS, GRMZM2G035042_T01.CDS, GRMZM2G029573_T02.CDS, GRMZM2G029573_T03.CDS, GRMZM2G029573_T04.CDS, GRMZM2G147450_T03.CDS, GRMZM2G147450_T01.CDS, GRMZM2G147450_T02.CDS, GRMZM2G029573_T01.CDS, GRMZM2G155626_T01.CDS, Potri.006G102000, Potri.016G119300, Potri.010G034800

Subsystem: Purine metabolism